One subsystem of SRR22360822_bin.23 (ParkinsonLab/Chicken_microbiome), a genome-scale metabolic model of an organism or community that the file does not name: 17 reactions and 2 genes.

1. Ethanol:NAD+ oxidoreductase, EC 1.1.1.1
   NAD + Ethanol ⇌ H+ + NADH + Acetaldehyde  (cytosol)
   Genes: k141_61349_7085_6057
   KEGG R00754; MetaNetX MNXR95725

2. Glycerol:NAD+ oxidoreductase, EC 1.1.1.21, 1.1.1.139
   NAD + Glycerol ⇌ H+ + NADH + D-Glyceraldehyde  (cytosol)
   Genes: k141_37501_1088_93 or k141_61349_7085_6057
   KEGG R01036; MetaNetX MNXR95709

3. Retinol:NAD+ oxidoreductase, EC 1.1.1.1
   NAD + Retinol ⇌ H+ + NADH + Retinal  (cytosol)
   Genes: k141_61349_7085_6057
   KEGG R02124; MetaNetX MNXR103439

4. Propane-1,3-diol:NAD+ 1-oxidoreductase, EC 1.1.1.1
   H+ + NADH + Propanal ⇌ NAD + Optal  (cytosol)
   Genes: k141_61349_7085_6057
   KEGG R02377; MetaNetX MNXR95727

5. Phenylethylalcohol:NAD+ oxidoreductase, EC 1.1.1.1
   NAD + 2-phenylethanol ⇌ H+ + NADH + alpha-Tolualdehyde  (cytosol)
   Genes: k141_61349_7085_6057
   KEGG R02611; MetaNetX MNXR95722

6. 4-Hydroxyphenylethanol:NAD+ oxidoreductase, EC 1.1.1.1
   NAD + Tyrosol ⇌ H+ + NADH + 4-Hydroxyphenylacetaldehyde  (cytosol)
   Genes: k141_61349_7085_6057
   KEGG R04304; MetaNetX MNXR108795

7. rxn03282, EC 1.1.1.1
   NAD + 5beta-Cholestane-3alpha,7alpha,26-triol ⇌ H+ + NADH + 3alpha,7alpha-Dihydroxy-5beta-cholestan-26-al  (cytosol)
   Genes: k141_61349_7085_6057
   KEGG R04805; MetaNetX MNXR109129

8. 3,4-Dihydroxyphenylethyleneglycol:NAD+ oxidoreductase, EC 1.1.1.1
   NAD + 3,4-Dihydroxyphenylethyleneglycol ⇌ H+ + NADH + 3,4-Dihydroxymandelaldehyde  (cytosol)
   Genes: k141_61349_7085_6057
   KEGG R04880; MetaNetX MNXR94833

9. 3-Methylbutanol:NAD(P) oxidoreductase, EC 1.1.1.1
   NAD + Isoamyl alcohol ⇌ H+ + NADH + 3-Methylbutanal  (cytosol)
   Genes: k141_61349_7085_6057
   MetaNetX MNXR95720

10. 1-hydroxymethylnaphthalene:NAD+ oxidoreductase, EC 1.1.1.1
   NAD + 1-Naphthalenemethanol ⇌ H+ + NADH + 1-Naphthaldehyde  (cytosol)
   Genes: k141_61349_7085_6057
   KEGG R06917; MetaNetX MNXR110642

11. (2-naphthyl)methanol:NAD+ oxidoreductase, EC 1.1.1.1
   NAD + (2-Naphthyl)methanol ⇌ H+ + NADH + 2-Naphthaldehyde  (cytosol)
   Genes: k141_61349_7085_6057
   KEGG R06927; MetaNetX MNXR110652

12. Trichloroethanol:NAD+ oxidoreductase, EC 1.1.1.1
   H+ + NADH + Chloral hydrate → H2O + NAD + Trichloroethanol  (cytosol)
   Genes: k141_61349_7085_6057
   KEGG R07105; MetaNetX MNXR110813

13. alcophosphamide:NAD+ oxidoreductase, EC 1.1.1.1
   H+ + NADH + Aldophosphamide ⇌ NAD + Alcophosphamide  (cytosol)
   Genes: k141_61349_7085_6057
   KEGG R08281; MetaNetX MNXR111836

14. 2-phenyl-1,3-propanediol monocarbamate:NAD+ oxidoreductase, EC 1.1.1.1
   NAD + 2-Phenyl-1,3-propanediol monocarbamate ⇌ H+ + NADH + 3-Carbamoyl-2-phenylpropionaldehyde  (cytosol)
   Genes: k141_61349_7085_6057
   KEGG R08306; MetaNetX MNXR111858

15. 4-hydroxy-5-phenyltetrahydro-1,3-oxazin-2-one:NAD+ oxidoreductase, EC 1.1.1.1
   NAD + 4-Hydroxy-5-phenyltetrahydro-1,3-oxazin-2-one ⇌ H+ + NADH + 5-Phenyl-1,3-oxazinane-2,4-dione  (cytosol)
   Genes: k141_61349_7085_6057
   KEGG R08310; MetaNetX MNXR111862

16. trans-3-Chloro-2-propene-1-ol:NAD+ oxidoreductase, EC 1.1.1.1
   NAD + trans-3-Chloro-2-propene-1-ol ⇌ H+ + NADH + 3-Chloroallyl aldehyde  (cytosol)
   Genes: k141_61349_7085_6057
   KEGG R05233; MetaNetX MNXR109409

17. cis-3-Chloro-2-propene-1-ol:NAD+ oxidoreductase, EC 1.1.1.1
   NAD + cis-3-Chloro-2-propene-1-ol ⇌ H+ + NADH + cis-3-Chloroallyl aldehyde  (cytosol)
   Genes: k141_61349_7085_6057
   KEGG R05234; MetaNetX MNXR109410

Subsystem: ethanolamine utilization